A KEGG organism pathway
Organism: Clostridium botulinum B Eklund 17B (NRP) (Prokaryotes > Bacteria > Clostridia > Clostridium)
Projected from a reference pathway through KEGG orthologs, so not all of it need apply to this organism.

Reaction sequence 1
1. Pyruvate => (S)-2-Acetolactate. (S)-2-Acetolactate + CO2 <=> 2 Pyruvate (R00226, EC 2.2.1.6). Catalysed by acetolactate synthase I/II/III large subunit: CLL_A3272, CLL_A2334, ilvB (CLL_A0326), ilvB (CLL_A0727); acetolactate synthase I/III small subunit: ilvN (CLL_A0321), ilvN (CLL_A0726).
2. (S)-2-Acetolactate <=> 3-Hydroxy-3-methyl-2-oxobutanoic acid (R05071, EC 1.1.1.86). Catalysed by ketol-acid reductoisomerase: ilvC (CLL_A0327).
3. 3-Hydroxy-3-methyl-2-oxobutanoic acid <=> (R)-2,3-Dihydroxy-3-methylbutanoate. (R)-2,3-Dihydroxy-3-methylbutanoate + NADP+ <=> 3-Hydroxy-3-methyl-2-oxobutanoic acid + NADPH + H+ (R04440, EC 1.1.1.86). Catalysed by ketol-acid reductoisomerase: ilvC.
- Alternative to steps 2-3: (S)-2-Acetolactate => (R)-2,3-Dihydroxy-3-methylbutanoate. (R)-2,3-Dihydroxy-3-methylbutanoate + NADP+ <=> (S)-2-Acetolactate + NADPH + H+ (R04439, EC 1.1.1.86). Catalysed by ketol-acid reductoisomerase: ilvC.
4. (R)-2,3-Dihydroxy-3-methylbutanoate => 3-Methyl-2-oxobutanoic acid. (R)-2,3-Dihydroxy-3-methylbutanoate <=> 3-Methyl-2-oxobutanoic acid + H2O (R04441, EC 4.2.1.9). Catalysed by dihydroxy-acid dehydratase: ilvD (CLL_A0325).
5. 3-Methyl-2-oxobutanoic acid => L-Valine. L-Valine + 2-Oxoglutarate <=> 3-Methyl-2-oxobutanoic acid + L-Glutamate (R01214, EC 2.6.1.42). Catalysed by branched-chain amino acid aminotransferase: ilvE (CLL_A1088), CLL_A0794.
6. New starting compound: 2-Oxobutanoate => (S)-2-Aceto-2-hydroxybutanoate. Pyruvate + 2-Oxobutanoate <=> (S)-2-Aceto-2-hydroxybutanoate + CO2 (R08648, EC 2.2.1.6). Catalysed by acetolactate synthase I/II/III large subunit: CLL_A3272, CLL_A2334, ilvB; acetolactate synthase I/III small subunit: ilvN.
7. (S)-2-Aceto-2-hydroxybutanoate <=> (R)-3-Hydroxy-3-methyl-2-oxopentanoate (R05069, EC 1.1.1.86). Catalysed by ketol-acid reductoisomerase: ilvC.
8. (R)-3-Hydroxy-3-methyl-2-oxopentanoate <=> (R)-2,3-Dihydroxy-3-methylpentanoate. (R)-2,3-Dihydroxy-3-methylpentanoate + NADP+ <=> (R)-3-Hydroxy-3-methyl-2-oxopentanoate + NADPH + H+ (R05068, EC 1.1.1.86). Catalysed by ketol-acid reductoisomerase: ilvC.
9. (R)-2,3-Dihydroxy-3-methylpentanoate => (S)-3-Methyl-2-oxopentanoic acid. (R)-2,3-Dihydroxy-3-methylpentanoate <=> (S)-3-Methyl-2-oxopentanoic acid + H2O (R05070, EC 4.2.1.9). Catalysed by dihydroxy-acid dehydratase: ilvD.
10. (S)-3-Methyl-2-oxopentanoic acid => L-Isoleucine. L-Isoleucine + 2-Oxoglutarate <=> (S)-3-Methyl-2-oxopentanoic acid + L-Glutamate (R02199, EC 2.6.1.42). Catalysed by branched-chain amino acid aminotransferase: ilvE, CLL_A0794.

Reaction sequence 2
1. 3-Methyl-2-oxobutanoic acid + Acetyl-CoA => alpha-Isopropylmalate. alpha-Isopropylmalate + CoA <=> Acetyl-CoA + 3-Methyl-2-oxobutanoic acid + H2O (R01213, EC 2.3.3.13). Catalysed by 2-isopropylmalate synthase: leuA (CLL_A1322).
2. alpha-Isopropylmalate <=> (2R,3S)-3-Isopropylmalate. alpha-Isopropylmalate <=> 2-Isopropylmaleate + H2O (R03968, EC 4.2.1.33). Catalysed by 3-isopropylmalate/(R)-2-methylmalate dehydratase large subunit: leuC (CLL_A0322); 3-isopropylmalate/(R)-2-methylmalate dehydratase small subunit: leuD (CLL_A0323). Then: (2R,3S)-3-Isopropylmalate <=> 2-Isopropylmaleate + H2O (R04001, EC 4.2.1.33). Catalysed by 3-isopropylmalate/(R)-2-methylmalate dehydratase large subunit: leuC; 3-isopropylmalate/(R)-2-methylmalate dehydratase small subunit: leuD.
3. (2R,3S)-3-Isopropylmalate => 4-Methyl-2-oxopentanoate. (2R,3S)-3-Isopropylmalate + NAD+ <=> (2S)-2-Isopropyl-3-oxosuccinate + NADH + H+ (R04426, EC 1.1.1.85). Catalysed by 3-isopropylmalate dehydrogenase: leuB (CLL_A0324). Then: 4-Methyl-2-oxopentanoate + CO2 <=> (2S)-2-Isopropyl-3-oxosuccinate (R01652). Non-enzymatic.

Reaction sequence 3 (genes listed for only part of it)
1. Pyruvate => (R)-2-Methylmalate. Reaction R07399. No gene is listed for this step.
2. (R)-2-Methylmalate => 2-Methylmaleate. (R)-2-Methylmalate <=> 2-Methylmaleate + H2O (R03896, EC 4.2.1.35). Catalysed by 3-isopropylmalate/(R)-2-methylmalate dehydratase large subunit: leuC; 3-isopropylmalate/(R)-2-methylmalate dehydratase small subunit: leuD.
3. 2-Methylmaleate => D-erythro-3-Methylmalate. 2-Methylmaleate + H2O <=> D-erythro-3-Methylmalate (R03898, EC 4.2.1.35). Catalysed by 3-isopropylmalate/(R)-2-methylmalate dehydratase large subunit: leuC; 3-isopropylmalate/(R)-2-methylmalate dehydratase small subunit: leuD.
4. D-erythro-3-Methylmalate => 2-Oxobutanoate. 2-Oxobutanoate + CO2 + NADH + H+ <=> D-erythro-3-Methylmalate + NAD+ (R00994, EC 1.1.1.85). Catalysed by 3-isopropylmalate dehydrogenase: leuB.

Further reactions
- L-Threonine => 2-Oxobutanoate. L-Threonine <=> 2-Oxobutanoate + Ammonia (R00996, EC 4.3.1.19). Catalysed by threonine dehydratase: ilvA (CLL_A1070).
- L-Leucine <=> 4-Methyl-2-oxopentanoate. L-Leucine + 2-Oxoglutarate <=> 4-Methyl-2-oxopentanoate + L-Glutamate (R01090, EC 2.6.1.42). Catalysed by branched-chain amino acid aminotransferase: ilvE, CLL_A0794.

This pathway is Valine, leucine and isoleucine biosynthesis - Clostridium botulinum B Eklund 17B (NRP).
KEGG pathway cbk00290
Class: Metabolism > Amino acid metabolism

Modules complete in this genome
- Valine/isoleucine biosynthesis, pyruvate => valine / 2-oxobutanoate => isoleucine (M00019)
- Isoleucine biosynthesis, threonine => 2-oxobutanoate => isoleucine (M00570)
- Leucine biosynthesis, 2-oxoisovalerate => 2-oxoisocaproate (M00432)
